Glycine, serine and threonine metabolism in Bacteroidales bacterium UBA3681
Subsystem of 1950498.0 (lanl/friendlyNets), a genome-scale metabolic model of Bacteroidales bacterium UBA3681. It holds 21 reactions and 29 genes.
The model file names no subsystems; reactions are grouped by the subsystem or pathway that their identifiers have in BiGG, VMH, KEGG or MetaCyc, so a group may be only a fragment of its pathway.

1. ATP:L-aspartate 4-phosphotransferase (rxn00337_c0), EC 2.7.2.4
   ATP + L-Aspartate <-> 4-Phospho-L-aspartate + ADP  (cytosol)
   Genes: MDA3821410.1 or MDA3822485.1

2. L-Aspartate-4-semialdehyde:NADP+ oxidoreductase (phosphorylating) (rxn01643_c0), EC 1.2.1.11
   NADPH + H+ + 4-Phospho-L-aspartate -> NADP + Phosphate + L-Aspartate4-semialdehyde  (cytosol)
   Genes: MDA3821473.1 or MDA3822846.1

3. O-phospho-L-serine phosphohydrolase (rxn00420_c0), EC 3.1.3.3
   phosphoserine + H2O -> Phosphate + L-Serine  (cytosol)
   Genes: MDA3823340.1

4. L-serine ammonia-lyase (rxn00165_c0), EC 4.2.1.13, 4.3.1.17, 4.3.1.19
   L-Serine -> NH3 + Pyruvate  (cytosol)
   Genes: MDA3823943.1 and MDA3823943.1

5. 5,10-Methylenetetrahydrofolate:glycine hydroxymethyltransferase (rxn00692_c0), EC 2.1.2.1
   H2O + Glycine + 5-10-Methylenetetrahydrofolate <-> Tetrahydrofolate + L-Serine  (cytosol)
   Genes: MDA3821436.1 or MDA3824309.1 or MDA3821913.1

6. L-serine hydro-lyase [adding 1-C-(indol-3-yl)glycerol 3-phosphate; L-tryptophan and glyceraldehyde-3-phosphate-forming] (rxn01964_c0), EC 4.2.1.20
   L-Serine + Indoleglycerol phosphate -> H2O + L-Tryptophan + Glyceraldehyde3-phosphate  (cytosol)
   Genes: MDA3823157.1 and MDA3823156.1

7. L-serine hydro-lyase (adding homocysteine; L-cystathionine-forming) (rxn15167_c0), EC 4.2.1.22
   L-Serine + Homocysteine -> (2R)-2-azaniumyl-4-{[(2R)-2-azaniumyl-2-carboxylatoethyl]sulfanyl}butanoate + H2O  (cytosol)

8. CYSTAGLY-RXN (rxn30633_c0)
   H2O + (2R)-2-azaniumyl-4-{[(2R)-2-azaniumyl-2-carboxylatoethyl]sulfanyl}butanoate -> NH3 + L-Cysteine + 2-Oxobutyrate  (cytosol)

9. S-aminomethyldihydrolipoylprotein:(6S)-tetrahydrofolate aminomethyltransferase (ammonia-forming) (rxn06600_c0), EC 2.1.2.10
   Tetrahydrofolate + S-Aminomethyldihydrolipoylprotein -> NH3 + 5-10-Methylenetetrahydrofolate + Dihydrolipolprotein  (cytosol)
   Genes: MDA3822613.1

10. dihydrolipoylprotein:NAD+ oxidoreductase (rxn06493_c0), EC 1.8.1.4
   Dihydrolipolprotein + NAD <-> Lipoylprotein + NADH + H+  (cytosol)
   Genes: MDA3822126.1

11. glycine:lipoylprotein oxidoreductase (decarboxylating and acceptor-aminomethylating) (rxn06377_c0), EC 1.4.4.2
   Glycine + H+ + Lipoylprotein -> S-Aminomethyldihydrolipoylprotein + CO2  (cytosol)
   Genes: MDA3821599.1 or MDA3823447.1 or MDA3823714.1

12. O-phospho-L-homoserine phosphate-lyase (adding water;L-threonine-forming) (rxn01069_c0), EC 4.2.3.1, 4.2.99.2
   O-Phospho-L-homoserine + H2O -> Phosphate + L-Threonine  (cytosol)
   Genes: MDA3823918.1

13. L-Threonine:NAD+ oxidoreductase (rxn01068_c0), EC 1.1.1.103
   NAD + L-Threonine <-> L-2-Amino-acetoacetate + NADH + H+  (cytosol)
   Genes: MDA3821747.1

14. L-threonine acetaldehyde-lyase (glycine-forming) (rxn00541_c0), EC 4.1.2.5
   L-Threonine <-> Glycine + Acetaldehyde  (cytosol)
   Genes: MDA3821038.1

15. L-Allothreonine acetaldehyde-lyase (rxn04142_c0), EC 4.1.2.48, 4.1.2.49, 4.1.2.5
   L-Allothreonine <-> Glycine + Acetaldehyde  (cytosol)
   Genes: MDA3821038.1

16. Acetyl-CoA:glycine C-acetyltransferase (rxn00274_c0), EC 2.3.1.29
   Acetyl-CoA + Glycine -> CoA + L-2-Amino-acetoacetate  (cytosol)
   Genes: MDA3821746.1

17. Succinyl-CoA:glycine C-succinyl-transferase(decarboxylating) (rxn00599_c0), EC 2.3.1.37
   Glycine + H+ + Succinyl-CoA -> CoA + CO2 + 5-Aminolevulinate  (cytosol)

18. 3-Phospho-D-glycerate:NAD+ 2-oxidoreductase (rxn01101_c0), EC 1.1.1.95
   NAD + 3-Phosphoglycerate <-> 3-Phosphonooxypyruvate + NADH + H+  (cytosol)
   Genes: MDA3823120.1 or MDA3823592.1

19. 3-Phosphoserine:2-oxoglutarate aminotransferase (rxn02914_c0), EC 2.6.1.52
   2-Oxoglutarate + phosphoserine <-> L-Glutamate + 3-Phosphonooxypyruvate  (cytosol)
   Genes: MDA3823593.1

20. L-cystathionine cysteine-lyase (deaminating; 2-oxobutanoate-forming) (rxn00742_c0), EC 4.4.1.1
   Cystathionine + H2O -> NH3 + L-Cysteine + 2-Oxobutyrate  (cytosol)
   Genes: MDA3823041.1

21. choline dehydrogenase (rxn10770_c0), EC 1.1.1.1
   NAD + Choline <-> Betaine aldehyde + NADH + H+  (cytosol)
   Genes: MDA3821900.1 or MDA3821302.1 or MDA3823332.1 or MDA3824282.1 or MDA3822232.1

Genes: MDA3823943.1, MDA3822126.1, MDA3821410.1, MDA3822485.1, MDA3821436.1, MDA3824309.1, MDA3821913.1, MDA3821473.1, MDA3822846.1, MDA3823340.1, MDA3823918.1, MDA3821599.1, MDA3823447.1, MDA3823714.1, MDA3823120.1, MDA3823592.1, MDA3822613.1, MDA3821747.1, MDA3823041.1, MDA3821038.1, MDA3821900.1, MDA3821302.1, MDA3823332.1, MDA3824282.1, MDA3822232.1, MDA3823157.1, MDA3823156.1, MDA3821746.1, MDA3823593.1